A KEGG organism pathway
Organism: Halobacillus naozhouensis (Prokaryotes > Bacteria > Bacilli > Halobacillus) (part 1 of 2)
The steps and any description are KEGG's general ones. This genome's genes are matched to them by orthology.

Reaction sequence 1
1) L-Aspartate <=> 4-Phospho-L-aspartate. ATP + L-Aspartate <=> ADP + 4-Phospho-L-aspartate (R00480, EC 2.7.2.4). Catalysed by aspartate kinase: dapG (P9989_10670), P9989_12400.
2) 4-Phospho-L-aspartate <=> L-Aspartate 4-semialdehyde. L-Aspartate 4-semialdehyde + Orthophosphate + NADP+ <=> 4-Phospho-L-aspartate + NADPH + H+ (R02291, EC 1.2.1.11). Catalysed by aspartate-semialdehyde dehydrogenase: asd (P9989_10665).
3) L-Aspartate 4-semialdehyde <=> L-2,4-Diaminobutanoate. L-Glutamate + L-Aspartate 4-semialdehyde <=> 2-Oxoglutarate + L-2,4-Diaminobutanoate (R06977, EC 2.6.1.76). Catalysed by diaminobutyrate-2-oxoglutarate transaminase: P9989_15110, ectB (P9989_18975).
4) L-2,4-Diaminobutanoate <=> N(gamma)-Acetyldiaminobutyrate. L-2,4-Diaminobutanoate + Acetyl-CoA <=> N(gamma)-Acetyldiaminobutyrate + CoA (R06978, EC 2.3.1.178). Catalysed by L-2,4-diaminobutyric acid acetyltransferase: ectA (P9989_18970).
5) N(gamma)-Acetyldiaminobutyrate <=> Ectoine. N(gamma)-Acetyldiaminobutyrate <=> H2O + Ectoine (R06979, EC 4.2.1.108). Catalysed by L-ectoine synthase: P9989_18980.

Reaction sequence 2
1) D-Fructose 6-phosphate + D-Glyceraldehyde 3-phosphate <=> D-Erythrose 4-phosphate + D-Xylulose 5-phosphate (R01067, EC 2.2.1.1). Catalysed by transketolase: P9989_06345, P9989_06350, tkt (P9989_11090), tkt (P9989_17795).
2) D-Erythrose 4-phosphate + D-Fructose 6-phosphate <=> Sedoheptulose 7-phosphate + D-Glyceraldehyde 3-phosphate. Sedoheptulose 7-phosphate + D-Glyceraldehyde 3-phosphate <=> D-Erythrose 4-phosphate + D-Fructose 6-phosphate (R08575, EC 2.2.1.2). Catalysed by transaldolase: fsa (P9989_17800), fsa (P9989_18825).
3) Sedoheptulose 7-phosphate + D-Glyceraldehyde 3-phosphate <=> D-Ribose 5-phosphate + D-Xylulose 5-phosphate (R01641, EC 2.2.1.1). Catalysed by transketolase: P9989_06345, P9989_06350, tkt.
4) D-Xylulose 5-phosphate <=> D-Ribulose 5-phosphate. D-Ribulose 5-phosphate <=> D-Xylulose 5-phosphate (R01529, EC 5.1.3.1). Catalysed by ribulose-phosphate 3-epimerase: rpe (P9989_10175).
5) D-Ribulose 5-phosphate <=> D-Ribose 5-phosphate. D-Ribose 5-phosphate <=> D-Ribulose 5-phosphate (R01056, EC 5.3.1.6). Catalysed by ribose 5-phosphate isomerase A: rpiA (P9989_19785); ribose 5-phosphate isomerase B: rpiB (P9989_17810), rpiB (P9989_18755).

Reaction sequence 3
1) D-Ribulose 5-phosphate + Formaldehyde <=> D-arabino-Hex-3-ulose 6-phosphate (R05338, EC 4.1.2.43). Catalysed by 3-hexulose-6-phosphate synthase: P9989_20140.
2) D-arabino-Hex-3-ulose 6-phosphate <=> D-Fructose 6-phosphate (R05339, EC 5.3.1.27). Catalysed by 6-phospho-3-hexuloisomerase: hxlB (P9989_20135).
3) D-Fructose 6-phosphate <=> D-Fructose 1,6-bisphosphate. ATP + D-Fructose 6-phosphate <=> ADP + D-Fructose 1,6-bisphosphate (R00756, EC 2.7.1.11). Catalysed by 6-phosphofructokinase 1: pfkA (P9989_13920).
4) D-Fructose 1,6-bisphosphate <=> D-Glyceraldehyde 3-phosphate. D-Fructose 1,6-bisphosphate <=> Glycerone phosphate + D-Glyceraldehyde 3-phosphate (R01068, EC 4.1.2.13). Catalysed by fructose-bisphosphate aldolase, class I: P9989_02770; fructose-bisphosphate aldolase, class II: P9989_10820, fba (P9989_18830).

Reaction sequence 4
1) Sulfate <=> Adenylyl sulfate. ATP + Sulfate <=> Diphosphate + Adenylyl sulfate (R00529, EC 2.7.7.4). Catalysed by sulfate adenylyltransferase: sat (P9989_13585).
2) Adenylyl sulfate <=> 3'-Phosphoadenylyl sulfate. ATP + Adenylyl sulfate <=> ADP + 3'-Phosphoadenylyl sulfate (R00509, EC 2.7.1.25). Catalysed by adenylylsulfate kinase: cysC (P9989_03195), cysC (P9989_13580).
3) 3'-Phosphoadenylyl sulfate <=> Sulfite. Thioredoxin + 3'-Phosphoadenylyl sulfate <=> Thioredoxin disulfide + Sulfite + Adenosine 3',5'-bisphosphate (R02021, EC 1.8.4.8). Catalysed by phosphoadenosine phosphosulfate reductase: P9989_03185.
4) Sulfite <=> Hydrogen sulfide. Hydrogen sulfide + 3 NADP+ + 3 H2O <=> Sulfite + 3 NADPH + 3 H+ (R00858, EC 1.8.1.2). Catalysed by sulfite reductase (NADPH) flavoprotein alpha-component: P9989_13595; sulfite reductase (NADPH) hemoprotein beta-component: cysI (P9989_13590).

Reaction sequence 5
1) Acetyl-CoA <=> Acetyl phosphate. Acetyl-CoA + Orthophosphate <=> CoA + Acetyl phosphate (R00230, EC 2.3.1.8). Catalysed by phosphate acetyltransferase: pta (P9989_19115).
2) Acetyl phosphate <=> Acetate. ATP + Acetate <=> ADP + Acetyl phosphate (R00315, EC 2.7.2.1). Catalysed by acetate kinase: P9989_14030.

Reaction sequence 6
1) Phosphoenolpyruvate + CO2 <=> Oxaloacetate. Orthophosphate + Oxaloacetate <=> H2O + Phosphoenolpyruvate + CO2 (R00345, EC 4.1.1.31). Catalysed by phosphoenolpyruvate carboxylase: ppc (P9989_03460).
2) Oxaloacetate <=> (S)-Malate. (S)-Malate + NAD+ <=> Oxaloacetate + NADH + H+ (R00342, EC 1.1.1.37). Catalysed by malate dehydrogenase: mdh (P9989_13890).

Reaction sequence 7 (genes listed for only part of it)
1) CO2 + D-Ribulose 1,5-bisphosphate <=> 3-Phospho-D-glycerate. Reaction R00024. No gene is listed for this step.
2) 3-Phospho-D-glycerate <=> 3-Phospho-D-glyceroyl phosphate. ATP + 3-Phospho-D-glycerate <=> ADP + 3-Phospho-D-glyceroyl phosphate (R01512, EC 2.7.2.3). Catalysed by phosphoglycerate kinase: P9989_15250.
3) 3-Phospho-D-glyceroyl phosphate <=> D-Glyceraldehyde 3-phosphate. D-Glyceraldehyde 3-phosphate + Orthophosphate + NAD+ <=> 3-Phospho-D-glyceroyl phosphate + NADH + H+ (R01061, EC 1.2.1.12, 1.2.1.59). Catalysed by glyceraldehyde 3-phosphate dehydrogenase (phosphorylating): gap (P9989_15255); glyceraldehyde-3-phosphate dehydrogenase (NAD(P)+) (phosphorylating): P9989_13850. Alternatively: D-Glyceraldehyde 3-phosphate + Orthophosphate + NADP+ <=> 3-Phospho-D-glyceroyl phosphate + NADPH + H+ (R01063, EC 1.2.1.59). Catalysed by glyceraldehyde-3-phosphate dehydrogenase (NAD(P)+) (phosphorylating): P9989_13850.
4) D-Glyceraldehyde 3-phosphate <=> Glycerone phosphate (R01015, EC 5.3.1.1). Catalysed by triosephosphate isomerase (TIM): tpiA (P9989_15245).
5) D-Glyceraldehyde 3-phosphate + Glycerone phosphate <=> D-Fructose 1,6-bisphosphate. Reaction R01068 (P9989_02770, P9989_10820, fba), as in step 4 of reaction sequence 3.
6) D-Fructose 1,6-bisphosphate <=> D-Fructose 6-phosphate. D-Fructose 1,6-bisphosphate + H2O <=> D-Fructose 6-phosphate + Orthophosphate (R00762, EC 3.1.3.11). Catalysed by fructose-1,6-bisphosphatase II: glpX (P9989_14570), glpX (P9989_17805), glpX (P9989_18815).
7) D-Fructose 6-phosphate + D-Glyceraldehyde 3-phosphate <=> D-Erythrose 4-phosphate + D-Xylulose 5-phosphate. Reaction R01067 (P9989_06345, P9989_06350, tkt), as in step 1 of reaction sequence 2.
8) D-Erythrose 4-phosphate + Glycerone phosphate <=> Sedoheptulose 1,7-bisphosphate. Sedoheptulose 1,7-bisphosphate <=> Glycerone phosphate + D-Erythrose 4-phosphate (R01829, EC 4.1.2.13). Catalysed by fructose-bisphosphate aldolase, class I: P9989_02770; fructose-bisphosphate aldolase, class II: P9989_10820, fba.
9) From the product of step 7: D-Erythrose 4-phosphate + D-Fructose 6-phosphate <=> Sedoheptulose 7-phosphate + D-Glyceraldehyde 3-phosphate. Reaction R08575 (fsa), as in step 2 of reaction sequence 2.
10) From the product of step 8: Sedoheptulose 1,7-bisphosphate <=> Sedoheptulose 7-phosphate. Reaction R01845. No gene is listed for this step.
11) Sedoheptulose 7-phosphate + D-Glyceraldehyde 3-phosphate <=> D-Ribose 5-phosphate + D-Xylulose 5-phosphate. Reaction R01641 (P9989_06345, P9989_06350, tkt), as in step 3 of reaction sequence 2.
12) D-Ribose 5-phosphate <=> D-Ribulose 5-phosphate. Reaction R01056 (rpiA, rpiB), as in step 5 of reaction sequence 2.
13) From the product of step 11: D-Xylulose 5-phosphate <=> D-Ribulose 5-phosphate. Reaction R01529 (rpe), as in step 4 of reaction sequence 2.
14) D-Ribulose 5-phosphate <=> D-Ribulose 1,5-bisphosphate. Reaction R01523. No gene is listed for this step.

Reaction sequence 8 (genes listed for only part of it)
1) Acetyl-CoA <=> Pyruvate. Reaction R01196 or R10866. No gene is listed for this step.
2) Pyruvate <=> Phosphoenolpyruvate. ATP + Pyruvate + Orthophosphate <=> AMP + Phosphoenolpyruvate + Diphosphate (R00206, EC 2.7.9.1). Catalysed by pyruvate, orthophosphate dikinase: ppdK (P9989_17245).
3) Phosphoenolpyruvate <=> Oxaloacetate. Reaction R00345 (ppc), as in step 1 of reaction sequence 6.
Alternative to steps 2-3: Pyruvate <=> Oxaloacetate. ATP + Pyruvate + HCO3- <=> ADP + Orthophosphate + Oxaloacetate (R00344, EC 6.4.1.1). Catalysed by pyruvate carboxylase: pyc (P9989_09720).
4) Oxaloacetate <=> (S)-Malate. Reaction R00342 (mdh), as in step 2 of reaction sequence 6.
5) (S)-Malate <=> Fumarate. (S)-Malate <=> Fumarate + H2O (R01082, EC 4.2.1.2). Catalysed by fumarate hydratase subunit alpha: P9989_10930; fumarate hydratase subunit beta: P9989_10935; fumarate hydratase, class II: fumC (P9989_06690), fumC (P9989_10870).
6) Fumarate <=> Succinate. Quinone + Succinate <=> Hydroquinone + Fumarate (R02164, EC 1.3.5.1). Catalysed by succinate dehydrogenase flavoprotein subunit: sdhA (P9989_13675); succinate dehydrogenase iron-sulfur subunit: sdhB (P9989_13670); succinate dehydrogenase cytochrome b subunit: P9989_13680.
7) Succinate <=> Succinyl-CoA. ATP + Succinate + CoA <=> ADP + Orthophosphate + Succinyl-CoA (R00405, EC 6.2.1.5). Catalysed by succinyl-CoA synthetase alpha subunit: sucD (P9989_10340); succinyl-CoA synthetase beta subunit: sucC (P9989_10335).
8) Succinyl-CoA <=> 2-Oxoglutarate. Reaction R01197. No gene is listed for this step.
9) 2-Oxoglutarate <=> Isocitrate. Isocitrate + NADP+ <=> 2-Oxoglutarate + CO2 + NADPH + H+ (R00267, EC 1.1.1.42). Catalysed by isocitrate dehydrogenase: icd (P9989_13895).
10) Isocitrate <=> cis-Aconitate. Isocitrate <=> cis-Aconitate + H2O (R01900, EC 4.2.1.3). Catalysed by aconitate hydratase: acnA (P9989_11125), P9989_19915.
11) cis-Aconitate <=> Citrate. Citrate <=> cis-Aconitate + H2O (R01325, EC 4.2.1.3). Catalysed by aconitate hydratase: acnA, P9989_19915.
12) Citrate <=> (3S)-Citryl-CoA. Reaction R01322. No gene is listed for this step.
13) (3S)-Citryl-CoA <=> Oxaloacetate + Acetyl-CoA. Reaction R00354. No gene is listed for this step.

Reaction sequence 9 (genes listed for only part of it)
1) beta-D-Glucose 6-phosphate <=> D-Glucono-1,5-lactone 6-phosphate. Reaction R02736 or R10907. No gene is listed for this step.
2) D-Glucono-1,5-lactone 6-phosphate <=> 6-Phospho-D-gluconate. Reaction R02035. No gene is listed for this step.
3) 6-Phospho-D-gluconate <=> D-Ribulose 5-phosphate. 6-Phospho-D-gluconate + NADP+ <=> D-Ribulose 5-phosphate + CO2 + NADPH + H+ (R01528, EC 1.1.1.44). Catalysed by 6-phosphogluconate dehydrogenase: gnd (P9989_20655). Alternatively: 6-Phospho-D-gluconate + NAD+ <=> D-Ribulose 5-phosphate + CO2 + NADH + H+ (R10221, EC 1.1.1.343). Catalysed by 6-phosphogluconate dehydrogenase: gnd.
4) D-Ribulose 5-phosphate <=> D-Xylulose 5-phosphate. Reaction R01529 (rpe), as in step 4 of reaction sequence 2.
5) From the product of step 3: D-Ribulose 5-phosphate <=> D-Ribose 5-phosphate. Reaction R01056 (rpiA, rpiB), as in step 5 of reaction sequence 2.
6) D-Ribose 5-phosphate + D-Xylulose 5-phosphate <=> Sedoheptulose 7-phosphate + D-Glyceraldehyde 3-phosphate. Reaction R01641 (P9989_06345, P9989_06350, tkt), as in step 3 of reaction sequence 2.
7) Sedoheptulose 7-phosphate + D-Glyceraldehyde 3-phosphate <=> D-Erythrose 4-phosphate + D-Fructose 6-phosphate. Reaction R08575 (fsa), as in step 2 of reaction sequence 2.
8) D-Erythrose 4-phosphate + D-Xylulose 5-phosphate <=> D-Fructose 6-phosphate + D-Glyceraldehyde 3-phosphate. Reaction R01067 (P9989_06345, P9989_06350, tkt), as in step 1 of reaction sequence 2.
9) D-Fructose 6-phosphate <=> alpha-D-Glucose 6-phosphate. alpha-D-Glucose 6-phosphate <=> D-Fructose 6-phosphate (R13199, EC 5.3.1.9). Catalysed by glucose-6-phosphate isomerase: P9989_14440.
10) alpha-D-Glucose 6-phosphate <=> beta-D-Glucose 6-phosphate (R02739, EC 5.3.1.9). Catalysed by glucose-6-phosphate isomerase: P9989_14440.

Reaction sequence 10 (genes listed for only part of it)
1) Phenylacetic acid <=> Phenylacetyl-CoA. ATP + Phenylacetic acid + CoA <=> AMP + Diphosphate + Phenylacetyl-CoA (R02539, EC 6.2.1.30). Catalysed by phenylacetate-CoA ligase: P9989_18035.
2) Phenylacetyl-CoA <=> 2-(1,2-Epoxy-1,2-dihydrophenyl)acetyl-CoA. Phenylacetyl-CoA + Oxygen + NADPH + H+ <=> 2-(1,2-Epoxy-1,2-dihydrophenyl)acetyl-CoA + H2O + NADP+ (R09838, EC 1.14.13.149). Catalysed by ring-1,2-phenylacetyl-CoA epoxidase subunit PaaA: P9989_02875, paaG (P9989_18030); ring-1,2-phenylacetyl-CoA epoxidase subunit PaaB: paaB (P9989_18025); ring-1,2-phenylacetyl-CoA epoxidase subunit PaaC: paaC (P9989_18020); ring-1,2-phenylacetyl-CoA epoxidase subunit PaaD: paaJ (P9989_18015).
3) 2-(1,2-Epoxy-1,2-dihydrophenyl)acetyl-CoA <=> 2-Oxepin-2(3H)-ylideneacetyl-CoA (R09837, EC 5.3.3.18). Catalysed by 2-(1,2-epoxy-1,2-dihydrophenyl)acetyl-CoA isomerase: P9989_05230, P9989_18000.
4) 2-Oxepin-2(3H)-ylideneacetyl-CoA <=> 3-Oxo-5,6-dehydrosuberyl-CoA semialdehyde. Reaction R09836. No gene is listed for this step.
5) 3-Oxo-5,6-dehydrosuberyl-CoA semialdehyde <=> 3-Oxo-5,6-dehydrosuberyl-CoA. Reaction R09820. No gene is listed for this step.
6) 3-Oxo-5,6-dehydrosuberyl-CoA <=> 5-Carboxy-2-pentenoyl-CoA. 3-Oxo-5,6-dehydrosuberyl-CoA + CoA <=> 5-Carboxy-2-pentenoyl-CoA + Acetyl-CoA (R09839, EC 2.3.1.223). Catalysed by 2-(1,2-epoxy-1,2-dihydrophenyl)acetyl-CoA isomerase: P9989_05230, P9989_18000.
7) 5-Carboxy-2-pentenoyl-CoA <=> (3S)-3-Hydroxyadipyl-CoA. 5-Carboxy-2-pentenoyl-CoA + H2O <=> (3S)-3-Hydroxyadipyl-CoA (R06942, EC 4.2.1.17). Catalysed by enoyl-CoA hydratase: P9989_18005.
8) (3S)-3-Hydroxyadipyl-CoA <=> 3-Oxoadipyl-CoA. (3S)-3-Hydroxyadipyl-CoA + NAD+ <=> 3-Oxoadipyl-CoA + NADH + H+ (R06941, EC 1.1.1.157). Catalysed by 3-hydroxybutyryl-CoA dehydrogenase: P9989_02895, P9989_02900, P9989_05210, P9989_16620, P9989_16635, P9989_17990, P9989_18880.
9) 3-Oxoadipyl-CoA <=> Succinyl-CoA. Succinyl-CoA + Acetyl-CoA <=> CoA + 3-Oxoadipyl-CoA (R00829, EC 2.3.1.16). Catalysed by acetyl-CoA acyltransferase: P9989_14945, P9989_20550.

Reaction sequence 11 (genes listed for only part of it)
1) D-Gluconic acid <=> 2-Dehydro-3-deoxy-D-gluconate. Reaction R01538. No gene is listed for this step.
2) 2-Dehydro-3-deoxy-D-gluconate <=> 2-Dehydro-3-deoxy-6-phospho-D-gluconate. ATP + 2-Dehydro-3-deoxy-D-gluconate <=> ADP + 2-Dehydro-3-deoxy-6-phospho-D-gluconate (R01541, EC 2.7.1.45). Catalysed by 2-dehydro-3-deoxygluconokinase: P9989_08505, P9989_16370, P9989_17440, P9989_20145.
3) 2-Dehydro-3-deoxy-6-phospho-D-gluconate <=> D-Glyceraldehyde 3-phosphate + Pyruvate (R05605, EC 4.1.2.14). Catalysed by 2-dehydro-3-deoxyphosphogluconate aldolase / (4S)-4-hydroxy-2-oxoglutarate aldolase: P9989_16365, P9989_17400.
4) D-Glyceraldehyde 3-phosphate <=> 3-Phospho-D-glyceroyl phosphate. Reaction R01061 (gap, P9989_13850), as in step 3 of reaction sequence 7. Alternatively: Reaction R01063 (P9989_13850), as in step 3 of reaction sequence 7.
5) 3-Phospho-D-glyceroyl phosphate <=> 3-Phospho-D-glycerate. Reaction R01512 (P9989_15250), as in step 2 of reaction sequence 7.

Reaction sequence 12 (genes listed for only part of it)
1) Oxaloacetate + Propanoyl-CoA <=> 2-Methylcitrate. 2-Methylcitrate + CoA <=> Propanoyl-CoA + Oxaloacetate + H2O (R00931, EC 2.3.3.5). Catalysed by 2-methylcitrate synthase: citZ (P9989_13900).
2) 2-Methylcitrate <=> 2-Methyl-trans-aconitate. Reaction R11263. No gene is listed for this step.
3) 2-Methyl-trans-aconitate <=> (Z)-But-2-ene-1,2,3-tricarboxylate. Reaction R11264. No gene is listed for this step.
4) (Z)-But-2-ene-1,2,3-tricarboxylate <=> (2S,3R)-3-Hydroxybutane-1,2,3-tricarboxylate. (2S,3R)-3-Hydroxybutane-1,2,3-tricarboxylate <=> (Z)-But-2-ene-1,2,3-tricarboxylate + H2O (R04425, EC 4.2.1.99). Catalysed by aconitate hydratase A / 2-methylisocitrate dehydratase: acnA.
5) (2S,3R)-3-Hydroxybutane-1,2,3-tricarboxylate <=> Succinate. (2S,3R)-3-Hydroxybutane-1,2,3-tricarboxylate <=> Pyruvate + Succinate (R00409, EC 4.1.3.30). Catalysed by isocitrate/methylisocitrate lyase: aceA (P9989_15070).
6) Succinate <=> Fumarate. Reaction R02164 (sdhA, sdhB, P9989_13680), as in step 6 of reaction sequence 8.
7) Fumarate <=> (S)-Malate. Reaction R01082 (P9989_10930, P9989_10935, fumC), as in step 5 of reaction sequence 8.
8) (S)-Malate <=> Oxaloacetate. Reaction R00342 (mdh), as in step 2 of reaction sequence 6. Alternatively: (S)-Malate + Quinone <=> Oxaloacetate + Hydroquinone (R00361, EC 1.1.5.4). Catalysed by malate dehydrogenase (quinone): P9989_04260.

Reaction sequence 13 (genes listed for only part of it)
1) 3,4-Dihydroxyphenylacetate <=> 2-Hydroxy-5-carboxymethylmuconate semialdehyde. Reaction R03303. No gene is listed for this step.
2) 2-Hydroxy-5-carboxymethylmuconate semialdehyde <=> 5-Carboxymethyl-2-hydroxymuconate. 2-Hydroxy-5-carboxymethylmuconate semialdehyde + NAD+ + H2O <=> 5-Carboxymethyl-2-hydroxymuconate + NADH + H+ (R04418, EC 1.2.1.60). Catalysed by 5-carboxymethyl-2-hydroxymuconic-semialdehyde dehydrogenase: hpaE (P9989_02615).
3) 5-Carboxymethyl-2-hydroxymuconate <=> 5-Carboxy-2-oxohept-3-enedioate (R04379, EC 5.3.3.10). Catalysed by 5-carboxymethyl-2-hydroxymuconate isomerase: P9989_02595.
4) 5-Carboxy-2-oxohept-3-enedioate <=> 2-Hydroxyhepta-2,4-dienedioate. 5-Carboxy-2-oxohept-3-enedioate <=> 2-Hydroxyhepta-2,4-dienedioate + CO2 (R04380, EC 4.1.1.68). Catalysed by 5-oxopent-3-ene-1,2,5-tricarboxylate decarboxylase / 2-hydroxyhepta-2,4-diene-1,7-dioate isomerase: P9989_02585, P9989_02590.
5) 2-Hydroxyhepta-2,4-dienedioate <=> 2-Oxohept-3-enedioate. 2-Oxohept-3-enedioate <=> 2-Hydroxyhepta-2,4-dienedioate (R04134, EC 5.3.3.-). Catalysed by 5-oxopent-3-ene-1,2,5-tricarboxylate decarboxylase / 2-hydroxyhepta-2,4-diene-1,7-dioate isomerase: P9989_02585, P9989_02590.

Further reactions
Acetyl-CoA <=> Malonyl-CoA. ATP + Acetyl-CoA + HCO3- <=> ADP + Orthophosphate + Malonyl-CoA (R00742, EC 6.4.1.2). Catalysed by acetyl-CoA carboxylase, biotin carboxylase subunit: P9989_11225, accC (P9989_12470); acetyl-CoA carboxylase carboxyl transferase subunit alpha: accA (P9989_13925); acetyl-CoA carboxylase carboxyl transferase subunit beta: accD (P9989_13930); acetyl-CoA carboxylase biotin carboxyl carrier protein: P9989_11230, accB (P9989_12475).
3-Hydroxypropionyl-CoA <=> Propenoyl-CoA. 3-Hydroxypropionyl-CoA <=> Propenoyl-CoA + H2O (R03045, EC 4.2.1.17). Catalysed by enoyl-CoA hydratase: P9989_18005.
Propenoyl-CoA <=> Propanoyl-CoA. Propanoyl-CoA + NADP+ <=> Propenoyl-CoA + NADPH + H+ (R00919, EC 1.3.1.-). Catalysed by acrylyl-CoA reductase (NADPH): P9989_05260.
Propanoyl-CoA <=> (S)-Methylmalonyl-CoA. ATP + Propanoyl-CoA + HCO3- <=> ADP + Orthophosphate + (S)-Methylmalonyl-CoA (R01859, EC 6.4.1.3). Catalysed by propionyl-CoA carboxylase beta subunit: P9989_12310.
(S)-Methylmalonyl-CoA <=> (R)-Methylmalonyl-CoA. (R)-Methylmalonyl-CoA <=> (S)-Methylmalonyl-CoA (R02765, EC 5.1.99.1). Catalysed by methylmalonyl-CoA/ethylmalonyl-CoA epimerase: P9989_20230.
(R)-Methylmalonyl-CoA <=> Succinyl-CoA (R00833, EC 5.4.99.2). Catalysed by methylmalonyl-CoA mutase, N-terminal domain: P9989_12320; methylmalonyl-CoA mutase, C-terminal domain: mce (P9989_12315).
Crotonoyl-CoA <=> (S)-3-Hydroxybutanoyl-CoA. (S)-3-Hydroxybutanoyl-CoA <=> Crotonoyl-CoA + H2O (R03026, EC 4.2.1.17). Catalysed by enoyl-CoA hydratase: P9989_18005; enoyl-CoA hydratase: P9989_13710.
(S)-3-Hydroxybutanoyl-CoA <=> Acetoacetyl-CoA. (S)-3-Hydroxybutanoyl-CoA + NAD+ <=> Acetoacetyl-CoA + NADH + H+ (R01975, EC 1.1.1.35). Catalysed by 3-hydroxyacyl-CoA dehydrogenase: P9989_14950.
Acetoacetyl-CoA <=> Acetyl-CoA. 2 Acetyl-CoA <=> CoA + Acetoacetyl-CoA (R00238, EC 2.3.1.16, 2.3.1.9). Catalysed by acetyl-CoA C-acetyltransferase: P9989_05765, P9989_16610, P9989_16735, P9989_18885, P9989_20800; acetyl-CoA acyltransferase: P9989_14945, P9989_20550.
Catechol <=> 2-Hydroxymuconate semialdehyde. Catechol + Oxygen <=> 2-Hydroxymuconate semialdehyde (R00816, EC 1.13.11.2). Catalysed by catechol 2,3-dioxygenase: P9989_01050.
2-Hydroxymuconate <=> gamma-Oxalocrotonate (R03966, EC 5.3.2.6). Catalysed by 4-oxalocrotonate tautomerase: P9989_18940.
4-Methylcatechol <=> 2-Hydroxy-5-methyl-cis,cis-muconic semialdehyde. 4-Methylcatechol + Oxygen <=> 2-Hydroxy-5-methyl-cis,cis-muconic semialdehyde (R05295, EC 1.13.11.2). Catalysed by catechol 2,3-dioxygenase: P9989_01050.
2-Hydroxy-5-methyl-cis,cis-muconate <=> 2-Oxo-5-methyl-cis-muconate (R05389, EC 5.3.2.6). Catalysed by 4-oxalocrotonate tautomerase: P9989_18940.
(R)-3-Hydroxybutanoyl-CoA <=> Crotonoyl-CoA. (R)-3-Hydroxybutanoyl-CoA <=> Crotonoyl-CoA + H2O (R03027, EC 4.2.1.55). Catalysed by 3-hydroxybutyryl-CoA dehydratase: P9989_09280.
(2S)-Ethylmalonyl-CoA <=> (2R)-Ethylmalonyl-CoA (R09979, EC 5.1.99.1). Catalysed by methylmalonyl-CoA/ethylmalonyl-CoA epimerase: P9989_20230.
Oxaloacetate + Acetyl-CoA <=> Citrate. Citrate + CoA <=> Acetyl-CoA + H2O + Oxaloacetate (R00351, EC 2.3.3.1, 2.3.3.5). Catalysed by citrate synthase: citZ.
Isocitrate <=> Oxalosuccinate. Isocitrate + NADP+ <=> Oxalosuccinate + NADPH + H+ (R01899, EC 1.1.1.42). Catalysed by isocitrate dehydrogenase: icd.
Oxalosuccinate <=> 2-Oxoglutarate. Oxalosuccinate <=> 2-Oxoglutarate + CO2 (R00268, EC 1.1.1.42). Catalysed by isocitrate dehydrogenase: icd.
2-Oxoglutarate <=> L-Glutamate. L-Glutamate + NADP+ + H2O <=> 2-Oxoglutarate + Ammonia + NADPH + H+ (R00248, EC 1.4.1.13, 1.4.1.4). Catalysed by glutamate dehydrogenase (NADP+): gdhA (P9989_02800), P9989_04960; glutamate synthase (NADPH) small chain: P9989_20680.
5-Oxopentanoate <=> Glutarate. 5-Oxopentanoate + NAD+ + H2O <=> Glutarate + NADH + H+ (R02401, EC 1.2.1.20). Catalysed by succinate-semialdehyde dehydrogenase / glutarate-semialdehyde dehydrogenase: P9989_04830.
(S)-2-Hydroxyglutarate <=> 2-Oxoglutarate. (S)-2-Hydroxyglutarate + Quinone <=> 2-Oxoglutarate + Hydroquinone (R12217, EC 1.1.5.13). Catalysed by (S)-2-hydroxyglutarate dehydrogenase: lhgO (P9989_05000).
Glycine <=> L-Serine. 5,10-Methylenetetrahydrofolate + Glycine + H2O <=> Tetrahydrofolate + L-Serine (R00945, EC 2.1.2.1). Catalysed by glycine hydroxymethyltransferase: glyA (P9989_18745).
Hydroxypyruvate <=> D-Glycerate. D-Glycerate + NAD+ <=> Hydroxypyruvate + NADH + H+ (R01388, EC 1.1.1.26). Catalysed by glyoxylate reductase: P9989_14545.
D-Glycerate <=> 2-Phospho-D-glycerate. D-Glycerate + ATP <=> 2-Phospho-D-glycerate + ADP (R08572, EC 2.7.1.165). Catalysed by glycerate 2-kinase: P9989_17900.
2-Phospho-D-glycerate <=> Phosphoenolpyruvate. 2-Phospho-D-glycerate <=> Phosphoenolpyruvate + H2O (R00658, EC 4.2.1.11). Catalysed by enolase 1/2/3: eno (P9989_15235).
Acetate <=> Acetyl-CoA. ATP + Acetate + CoA <=> AMP + Diphosphate + Acetyl-CoA (R00235, EC 6.2.1.1). Catalysed by acetyl-CoA synthetase: acsA (P9989_00280), acsA (P9989_01875), P9989_05435, P9989_11250.
Formate + Tetrahydrofolate <=> 10-Formyltetrahydrofolate. Tetrahydrofolate + Formate + ATP <=> ADP + Orthophosphate + 10-Formyltetrahydrofolate (R00943, EC 6.3.4.3). Catalysed by formate--tetrahydrofolate ligase: P9989_11570.
10-Formyltetrahydrofolate <=> 5,10-Methenyltetrahydrofolate. 5,10-Methenyltetrahydrofolate + H2O <=> 10-Formyltetrahydrofolate + H+ (R01655, EC 3.5.4.9). Catalysed by methylenetetrahydrofolate dehydrogenase (NADP+) / methenyltetrahydrofolate cyclohydrolase: folD (P9989_12455).
5,10-Methenyltetrahydrofolate <=> 5,10-Methylenetetrahydrofolate. 5,10-Methylenetetrahydrofolate + NADP+ <=> 5,10-Methenyltetrahydrofolate + NADPH (R01220, EC 1.5.1.5). Catalysed by methylenetetrahydrofolate dehydrogenase (NADP+) / methenyltetrahydrofolate cyclohydrolase: folD.
5,10-Methylenetetrahydrofolate <=> 5-Methyltetrahydrofolate. 5-Methyltetrahydrofolate + NAD+ <=> 5,10-Methylenetetrahydrofolate + NADH + H+ (R07168, EC 1.5.1.54). Catalysed by methionine synthase / methylenetetrahydrofolate reductase (NADH): P9989_03175.
(2R)-O-Phospho-3-sulfolactate <=> (2R)-3-Sulfolactate. (2R)-O-Phospho-3-sulfolactate + H2O <=> (2R)-3-Sulfolactate + Orthophosphate (R05789, EC 3.1.3.71). Catalysed by 2-phosphosulfolactate phosphatase: P9989_05225.
(2R)-3-Sulfolactate <=> 3-Sulfopyruvate. (2R)-3-Sulfolactate + NAD+ <=> 3-Sulfopyruvate + NADH + H+ (R07136, EC 1.1.1.37). Catalysed by malate dehydrogenase: mdh.
D-Galactonate <=> 2-Dehydro-3-deoxy-D-galactonate. D-Galactonate <=> 2-Dehydro-3-deoxy-D-galactonate + H2O (R03033, EC 4.2.1.6). Catalysed by galactonate dehydratase: dgoD (P9989_16360).
Ascorbate <=> L-Ascorbate 6-phosphate. Protein N(pi)-phospho-L-histidine + Ascorbate <=> Protein histidine + L-Ascorbate 6-phosphate (R07671, EC 2.7.1.194). Catalysed by ascorbate PTS system EIIB component: P9989_20945; ascorbate PTS system EIIC component: P9989_20950.
D-Altronate <=> 2-Dehydro-3-deoxy-D-gluconate. D-Altronate <=> 2-Dehydro-3-deoxy-D-gluconate + H2O (R01540, EC 4.2.1.7). Catalysed by altronate dehydratase small subunit: P9989_04460, P9989_17290; altronate dehydratase large subunit: P9989_04465, P9989_17285, P9989_17295.
3-Oxopropanoate <=> Acetyl-CoA. 3-Oxopropanoate + CoA + NAD+ <=> Acetyl-CoA + CO2 + NADH + H+ (R00705, EC 1.2.1.18, 1.2.1.27). Catalysed by malonate-semialdehyde dehydrogenase (acetylating) / methylmalonate-semialdehyde dehydrogenase: P9989_04315, P9989_16955.

The pathway described above: Microbial metabolism in diverse environments - Halobacillus naozhouensis
KEGG pathway hnz01120
Class: Pathway map
